One subsystem of SRR9220399.asm1 (Gibbons-Lab/2021_microbiome_course_data), a genome-scale metabolic model of an organism or community that the file does not name: 8 reactions and 7 genes.
The model file names no subsystems; reactions are grouped by the subsystem or pathway that their identifiers have in BiGG, VMH, KEGG or MetaCyc, so a group may be only a fragment of its pathway.

- Dihydroxyacetone phosphate + H2O → Dihydroxyacetone + Phosphate in the cytosol. Alkaline phosphatase, encoded by k141_69_112.
- ATP + (R)-Glycerate → 3-Phospho-D-glycerate + ADP + H+ in the cytosol. Glycerate kinase, encoded by k141_115_52 or k141_26_16.
- Sn-Glycero-3-phosphocholine + H2O → Choline + Glycerol 3-phosphate + H+ in the extracellular space. Glycerophosphodiester phosphodiesterase (Glycerophosphocholine), encoded by k141_186_140 or k141_256_35.
- Glycerophosphoglycerol + H2O → Glycerol 3-phosphate + Glycerol + H+ in the extracellular space. Glycerophosphodiester phosphodiesterase (Glycerophosphoethanolamine), encoded by k141_186_140 or k141_256_35.
- Glycerophosphoserine + H2O → Glycerol 3-phosphate + H+ + L-Serine in the extracellular space. Glycerophosphodiester phosphodiesterase (Glycerophosphoserine), encoded by k141_186_140 or k141_256_35.
- Glycerophosphoglycerol [extracellular space] + H2O [cytosol] → Glycerol 3-phosphate [cytosol] + Glycerol [cytosol] + H+ [cytosol]. Glycerophosphodiester phosphodiesterase (Glycerophosphoglycerol), encoded by k141_186_140 or k141_256_35.
- ATP + Glycerol → ADP + Glycerol 3-phosphate + H+ in the cytosol. Glycerol kinase (reversible), encoded by k141_121_42.
- H2O + NAD+ ⇌ AMP + NMN + 2 H+ in the cytosol. NAD diphosphatase, peroxisomal, encoded by k141_58_8.

Genes: k141_69_112, k141_115_52, k141_26_16, k141_121_42, k141_186_140, k141_256_35, k141_58_8

Subsystem: Lipid Metabolism